One subsystem of Lactobacillus zeae DSM 20178 = KCTC 3804 (Tjmoutinho/Lactobacillus), a genome-scale metabolic model of Lacticaseibacillus zeae DSM 20178 = KCTC 3804: 23 reactions and 36 genes.
The model file names no subsystems; reactions are grouped by the subsystem or pathway that their identifiers have in BiGG, VMH, KEGG or MetaCyc, so a group may be only a fragment of its pathway.

reaction | equation | compartment | EC | gene rule | PMID
ATP:oxaloacetate carboxy-lyase (transphosphorylating;phosphoenolpyruvate-forming) | ATP + Oxaloacetate -> ADP + CO2 + Phosphoenolpyruvate | cytosol | 4.1.1.49 | 1423816_._3_._peg_._3043 | -
ITP:oxaloacetate carboxy-lyase (adding ITP; phosphoenolpyruvate-forming) | Oxaloacetate + ITP <-> CO2 + Phosphoenolpyruvate + IDP | cytosol | 4.1.1.32 | 1423816_._3_._peg_._106 or 1423816_._3_._peg_._107 | -
ATP:pyruvate 2-O-phosphotransferase | ATP + Pyruvate <-> ADP + Phosphoenolpyruvate + H+ | cytosol | 2.7.1.40 | 1423816_._3_._peg_._360 | -
2-phospho-D-glycerate hydro-lyase (phosphoenolpyruvate-forming) | 2-Phospho-D-glycerate <-> H2O + Phosphoenolpyruvate | cytosol | 4.2.1.11 | 1423816_._3_._peg_._2163 or 1423816_._3_._peg_._3123 | -
Salicin 6-phosphate glucohydrolase | H2O + Salicin-6P -> beta-D-Glucose 6-phosphate + Saligenin | cytosol | 3.2.1.86 | (1423816_._3_._peg_._2360 or 1423816_._3_._peg_._2491 or 1423816_._3_._peg_._2552 or 1423816_._3_._peg_._2709 or 1423816_._3_._peg_._2725 or 1423816_._3_._peg_._578) or (1423816_._3_._peg_._2360 or 1423816_._3_._peg_._2491 or 1423816_._3_._peg_._2552 or 1423816_._3_._peg_._2709 or 1423816_._3_._peg_._2725 or 1423816_._3_._peg_._578) | -
beta-D-Glucose 6-phosphate ketol-isomerase | beta-D-Glucose 6-phosphate <-> D-fructose-6-phosphate | cytosol | 5.3.1.9 | 1423816_._3_._peg_._2747 | -
ATP:beta-D-glucose 6-phosphotransferase | ATP + beta-D-Glucose <-> ADP + H+ + beta-D-Glucose 6-phosphate | cytosol | 2.7.1.1, 2.7.1.2 | 1423816_._3_._peg_._75 | -
alpha-D-Glucose 6-phosphate ketol-isomerase | D-glucose-6-phosphate <-> beta-D-Glucose 6-phosphate | cytosol | 5.1.3.15, 5.3.1.9 | 1423816_._3_._peg_._2747 | -
D-Glyceraldehyde-3-phosphate:NAD+ oxidoreductase(phosphorylating) | NAD + Phosphate + Glyceraldehyde3-phosphate <-> NADH + H+ + 1,3-Bisphospho-D-glycerate | cytosol | 1.2.1.12, 1.2.1.59 | 1423816_._3_._peg_._2160 | -
ATP:3-phospho-D-glycerate 1-phosphotransferase | ATP + 3-Phosphoglycerate <-> ADP + 1,3-Bisphospho-D-glycerate | cytosol | 2.7.2.3 | 1423816_._3_._peg_._2161 | -
3-phospho-D-glycerate 1,2-phosphomutase | H+ + 1,3-Bisphospho-D-glycerate <-> DPG | cytosol | 5.4.2.1, 5.4.2.4 | 1423816_._3_._peg_._2146 | -
GTP:oxaloacetate carboxy-lyase (adding GTP;phosphoenolpyruvate-forming) | Oxaloacetate + GTP -> CO2 + GDP + Phosphoenolpyruvate | cytosol | 4.1.1.32 | 1423816_._3_._peg_._106 or 1423816_._3_._peg_._107 | -
(S)-Lactate:NAD+ oxidoreductase | NAD + L-Lactate <-> NADH + Pyruvate + H+ | cytosol | 1.1.1.27 | (1423816_._3_._peg_._1855 or 1423816_._3_._peg_._2095 or 1423816_._3_._peg_._2460 or 1423816_._3_._peg_._409) or (1423816_._3_._peg_._1855 or 1423816_._3_._peg_._2095 or 1423816_._3_._peg_._2460 or 1423816_._3_._peg_._409) | -
pyruvate:thiamin diphosphate acetaldehydetransferase (decarboxylating) | Pyruvate + TPP + H+ -> CO2 + 2-Hydroxyethyl-ThPP | cytosol | 1.2.4.1, 2.2.1.6, 4.1.1.1 | 1423816_._3_._peg_._3059 or (1423816_._3_._peg_._412 and 1423816_._3_._peg_._413) | -
2-(alpha-Hydroxyethyl)thiamine diphosphate:lipoamide | Lipoamide + 2-Hydroxyethyl-ThPP <-> TPP + S-Acetyldihydrolipoamide | cytosol | 1.2.4.1 | 1423816_._3_._peg_._412 and 1423816_._3_._peg_._413 | -
acetyl-CoA:enzyme N6-(dihydrolipoyl)lysine S-acetyltransferase | Acetyl-CoA + Dihydrolipoamide <-> CoA + S-Acetyldihydrolipoamide | cytosol | 2.3.1.12 | 1423816_._3_._peg_._411 | -
D-glyceraldehyde-3-phosphate aldose-ketose-isomerase | Glyceraldehyde3-phosphate <-> Glycerone-phosphate | cytosol | 5.3.1.1 | 1423816_._3_._peg_._1809 or 1423816_._3_._peg_._2162 | -
D-Glucose-1-phosphate:D-glucose-1-phosphate 6-phosphotransferase | 2 H+ + 2 Glucose-1-phosphate <-> D-Glucose + alpha-D-glucose-1,6-biphosphate | cytosol | 2.7.1.41 | 1423816_._3_._peg_._1365 or 1423816_._3_._peg_._1553 | -
D-glucose 1-epimerase | D-Glucose <-> beta-D-Glucose | cytosol | 5.1.3.3 | 1423816_._3_._peg_._2694 or 1423816_._3_._peg_._3011 | -
Arbutin 6-phosphate glucohydrolase | H2O + Arbutin-6P -> Quinol + beta-D-Glucose 6-phosphate | cytosol | 3.2.1.86 | (1423816_._3_._peg_._2360 or 1423816_._3_._peg_._2491 or 1423816_._3_._peg_._2552 or 1423816_._3_._peg_._2709 or 1423816_._3_._peg_._2725 or 1423816_._3_._peg_._578) or (1423816_._3_._peg_._2360 or 1423816_._3_._peg_._2491 or 1423816_._3_._peg_._2552 or 1423816_._3_._peg_._2709 or 1423816_._3_._peg_._2725 or 1423816_._3_._peg_._578) | -
2-Phospho-D-glycerate 2,3-phosphomutase | 2-Phospho-D-glycerate <-> 3-Phosphoglycerate | cytosol | 5.4.2.1, 5.4.2.11, 5.4.2.12 | 1423816_._3_._peg_._630 or 1423816_._3_._peg_._740 | -
Ethanol:NAD+ oxidoreductase | NAD + Ethanol <-> NADH + H+ + Acetaldehyde | cytosol | 1.1.1.1, 1.1.1.71 | (1423816_._3_._peg_._1119 or 1423816_._3_._peg_._2585) or (1423816_._3_._peg_._1119 or 1423816_._3_._peg_._2585) | -
alpha-D-Glucose 1-phosphate 1,6-phosphomutase | Glucose-1-phosphate <-> D-glucose-6-phosphate | cytosol | 5.4.2.2, 5.4.2.5 | 1423816_._3_._peg_._2172 | -

Genes: 1423816_._3_._peg_._3043, 1423816_._3_._peg_._412, 1423816_._3_._peg_._413, 1423816_._3_._peg_._106, 1423816_._3_._peg_._107, 1423816_._3_._peg_._360, 1423816_._3_._peg_._2360, 1423816_._3_._peg_._2491, 1423816_._3_._peg_._2552, 1423816_._3_._peg_._2709, 1423816_._3_._peg_._2725, 1423816_._3_._peg_._578, 1423816_._3_._peg_._2160, 1423816_._3_._peg_._2747, 1423816_._3_._peg_._1855, 1423816_._3_._peg_._2095, 1423816_._3_._peg_._2460, 1423816_._3_._peg_._409, 1423816_._3_._peg_._1809, 1423816_._3_._peg_._2162, 1423816_._3_._peg_._411, 1423816_._3_._peg_._75, 1423816_._3_._peg_._1365, 1423816_._3_._peg_._1553, 1423816_._3_._peg_._2161, 1423816_._3_._peg_._630, 1423816_._3_._peg_._740, 1423816_._3_._peg_._1119, 1423816_._3_._peg_._2585, 1423816_._3_._peg_._3059, 1423816_._3_._peg_._2163, 1423816_._3_._peg_._3123, 1423816_._3_._peg_._2146, 1423816_._3_._peg_._2172, 1423816_._3_._peg_._2694, 1423816_._3_._peg_._3011

Subsystem: Glycolysis / Gluconeogenesis